AGORA2 Escherichia coli DEC6B: Pentose and glucuronate interconversions
Organism: Escherichia coli DEC6B
28 reactions and 43 genes.

- 2-Dehydro-3-deoxy-L-pentonate ⇌ glycolaldehyde + Pyruvate in the cytosol. 2-dehydro-3-deoxy-D-pentonate aldolase, encoded by WP_001198725.1.
- 2-Dehydro-3-deoxy-D-fuconate ⇌ (R)-lactaldehyde + Pyruvate in the cytosol. 2-Dehydro-3-deoxy-D-fuconate glycolaldehyde, encoded by WP_001198725.1.
- H+ + (R)-lactaldehyde + NADH ⇌ (R)-propane-1,2-diol + NAD+ in the cytosol. lacaldehyde reductase (R-propane-1,2-diol forming) (EC 1.1.1.77), encoded by WP_000013588.1 or ECDEC6B_RS07645.
- D-ribulose 5-phosphate(2-) ⇌ D-Arabinose 5-phosphate in the cytosol. arabinose-5-phosphate isomerase (EC 5.3.1.13), encoded by ECDEC6B_RS05605 or ECDEC6B_RS07435.
- D-Arabinose + ATP ⇌ ADP + D-Arabinose 5-phosphate + H+ in the cytosol. ATP:D-arabinose 5-phosphotransferase, encoded by WP_000127091.1 or ECDEC6B_RS03525.
- D-Altronate → 2-Dehydro-3-deoxy-D-gluconate + H2O in the cytosol. altronate hydrolase (EC 4.2.1.7), encoded by ECDEC6B_RS06095.
- 2-Dehydro-3-deoxy-D-gluconate + ATP → 2-Dehydro-3-deoxy-D-gluconate 6-phosphate + ADP + H+ in the cytosol. 2-dehydro-3-deoxygluconokinase (EC 2.7.1.178, 2.7.1.45), encoded by ECDEC6B_RS04440.
- 2-Dehydro-3-deoxy-D-gluconate + NAD+ ⇌ 2,5-Diketo-3-deoxy-D-gluconate + H+ + NADH in the cytosol. 2-deoxy-D-gluconate 3-dehydrogenase, encoded by (ECDEC6B_RS07440 or WP_001347158.1) or WP_000603502.1.
- L-arabinose ⇌ L-Ribulose in the cytosol. L-arabinose isomerase (EC 5.3.1.4), encoded by (WP_000151748.1 or ECDEC6B_RS22840) or (ECDEC6B_RS14205 or ECDEC6B_RS11245 or WP_001170664.1).
- 2-Deoxy-D-gluconate + NAD+ ⇌ 3-Dehydro-2-deoxy-D-gluconate + H+ + NADH in the cytosol. 2-deoxy-D-gluconate 3-dehydrogenase, encoded by ECDEC6B_RS07440 or WP_001347158.1.
- D-ribose ⇌ D-ribulose in the cytosol. D ribose aldose ketose isomerase, encoded by ECDEC6B_RS15975.
- L-Galactono-1,4-lactone + O2 ⇌ L-ascorbate + Hydrogen peroxide + H+ in the cytosol. L-Galactono-1,4-lactone:oxygen 3-oxidoreductase, encoded by WP_000853959.1.
- ATP + D-Galacturonate ⇌ ADP + D-Galacturonate 1-phosphate in the cytosol. ATP:D-galacturonate 1-phosphotransferase, encoded by WP_001295424.1.
- D-glucuronate ⇌ D-Fructuronate in the cytosol. glucuronate isomerase (D-glucuronate) (EC 5.3.1.12), encoded by (WP_000187442.1 or ECDEC6B_RS06090) or WP_000586499.1.
- D-Mannonate + NAD+ ⇌ D-Fructuronate + H+ + NADH in the cytosol. Mannonate oxidoreductase (EC 1.1.1.57), encoded by WP_000527809.1 or ECDEC6B_RS14475.
- D-Galacturonate ⇌ D-Tagaturonate in the cytosol. glucuronate isomerase (D-galacturonate) (EC 5.3.1.12), encoded by (WP_000187442.1 or ECDEC6B_RS06090) or WP_000586499.1.
- D-Altronate + NAD+ ⇌ H+ + NADH + D-Tagaturonate in the cytosol. tagaturonate reductase (EC 1.1.1.58), encoded by WP_000854633.1 or ECDEC6B_RS14570.
- 3-keto-L-gulonate-6-phosphate + H+ → CO2 + L-Xylulose 5-phosphate in the cytosol. 3-keto-L-gulonate 6-phosphate decarboxylase (EC 4.1.1.85), encoded by ECDEC6B_RS00950.
- L-Ribulose 5-phosphate ⇌ L-Xylulose 5-phosphate in the cytosol. L-ribulose-5-phosphate 3-epimerase (EC 5.1.3.22, 5.-.-.-), encoded by 868161.3.4261_38.peg or 868161.3.5197_37.peg.
- D-Mannonate → 2-Dehydro-3-deoxy-D-gluconate + H2O in the cytosol. D-mannonate hydrolyase (EC 4.2.1.8), encoded by ECDEC6B_RS00345 or WP_000438582.1.
- ATP + D-ribulose 5-phosphate(2-) ⇌ ADP + H+ + D-Ribulose 1,5-bisphosphate in the cytosol. ATP:D-ribulose-5-phosphate 1-phosphotransferase (EC 2.7.1.19), encoded by WP_001274680.1 or ECDEC6B_RS23195.
- L-Ribulose 5-phosphate ⇌ D-xylulose 5-phosphate(2-) in the cytosol. L-ribulose-phosphate 4-epimerase (EC 5.1.3.4), encoded by WP_000888666.1 or ECDEC6B_RS22845.
- ATP + L-xylulose ⇌ ADP + H+ + L-Xylulose 1-phosphate in the cytosol. Rhamnulokinase (EC 2.7.1.5), encoded by ECDEC6B_RS02520 or WP_000144059.1.
- UDPglucose ⇌ H2O + UDP-4-dehydro-6-deoxy-D-glucose in the cytosol. UDP-glucose 4,6-hydro-lyase (UDP-4-dehydro-6-deoxy-D-glucose-forming), encoded by ECDEC6B_RS00345 or WP_000438582.1.
- H2O + 2 NAD+ + UDPglucose ⇌ 3 H+ + 2 NADH + UDP-D-glucuronate in the cytosol. UDPglucoseNAD+ oxidoreductase (EC 1.1.1.22), encoded by ECDEC6B_RS11280 or WP_000704787.1.
- aldehydo-D-xylose ⇌ D-xylulose in the cytosol. xylose isomerase (EC 5.3.1.5), encoded by ECDEC6B_RS04245 or WP_001149591.1.
- 3-dehydro-L-gulonate + NADP+ ⇌ (4R,5S)-4,5,6-trihydroxy-2,3-dioxohexanoate + H+ + NADPH in the cytosol. 3-Dehydro-L-gulonate:NAD+ 2-oxidoreductase (EC 1.1.1.130), encoded by ECDEC6B_RS04200 or ECDEC6B_RS04200.
- (4R,5S)-4,5,6-trihydroxy-2,3-dioxohexanoate + H+ + NADH → 3-dehydro-L-gulonate + NAD+ in the cytosol. 2,3 dioxo-L-gulonate reductase (EC 1.1.1.-), encoded by ECDEC6B_RS04200 or ECDEC6B_RS04200.